Cardiolipin Biosynthesis CL(i-13:0/i-19:0/i-15:0/i-24:0) (SMP0059358, PW060297)

Organism: Homo sapiens
Category: Metabolite Pathway / Disease

Description:
Cardiolipin (CL) is an important component of the inner mitochondrial membrane where it constitutes about 20% of the total lipid composition. It is essential for the optimal function of numerous enzymes that are involved in mitochondrial energy metabolism. (Wikipedia) Cardiolipin biosynthesis occurs mainly in the mitochondria, but there also exists an alternative synthesis route for CDP-diacylglycerol that takes place in the endoplasmic reticulum. This second route may supplement this pathway. All membrane-localized enzymes are coloured dark green in the image. First, dihydroxyacetone phosphate (or glycerone phosphate) from glycolysis is used by the cytosolic enzyme glycerol-3-phosphate dehydrogenase [NAD(+)] to synthesize sn-glycerol 3-phosphate. Second, the mitochondrial outer membrane enzyme glycerol-3-phosphate acyltransferase esterifies an acyl-group to the sn-1 position of sn-glycerol 3-phosphate to form 1-acyl-sn-glycerol 3-phosphate (lysophosphatidic acid or LPA). Third, the enzyme 1-acyl-sn-glycerol-3-phosphate acyltransferase converts LPA into phosphatidic acid (PA or 1,2-diacyl-sn-glycerol 3-phosphate) by esterifying an acyl-group to the sn-2 position of the glycerol backbone. PA is then transferred to the inner mitochondrial membrane to continue cardiolipin synthesis. Fourth, magnesium-dependent phosphatidate cytidylyltransferase catalyzes the conversion of PA into CDP-diacylglycerol. Fifth, CDP-diacylglycerol--glycerol-3-phosphate 3-phosphatidyltransferase synthesizes phosphatidylglycerophosphate (PGP). Sixth, phosphatidylglycerophosphatase and protein-tyrosine phosphatase dephosphorylates PGP to form phosphatidylglycerol (PG). Last, cardiolipin synthase catalyzes the synthesis of cardiolipin by transferring a phosphatidyl group from a second CDP-diacylglycerol to PG. It requires a divalent metal cation cofactor. Newly synthesized cardiolipins undergo remodeling, a process carried out by the enzyme tafazzin. A mutated tafazzin gene disrupts this post-synthetic remodeling and causes Barth syndrome (BTHS), an X-linked human disease (PMID: 16973164). BTHS patients seem to lack acyl specificity and consequently, many potential cardiolipin species can exist (PMID: 16226238).

Proteins:
Phosphatidate cytidylyltransferase 2 (CDS2, O95674); Cardiolipin synthase (CRLS1, Q9UJA2); CDP-diacylglycerol--glycerol-3-phosphate 3-phosphatidyltransferase, mitochondrial (PGS1, Q32NB8); Glycerol-3-phosphate acyltransferase 1, mitochondrial (GPAM, Q9HCL2); Glycerol-3-phosphate dehydrogenase [NAD(+)], cytoplasmic (GPD1, P21695); Phosphatidylglycerophosphatase and protein-tyrosine phosphatase 1 (PTPMT1, Q8WUK0); 1-acyl-sn-glycerol-3-phosphate acyltransferase epsilon (AGPAT5, Q9NUQ2)

Metabolites:
CDP-DG(i-13:0/i-19:0); CDP-DG(i-15:0/i-24:0); CL(i-13:0/i-19:0/i-15:0/i-24:0); Coenzyme A; Cytidine monophosphate; Cytidine triphosphate; Dihydroxyacetone phosphate; Glycerol 3-phosphate; Hydrogen Ion; Isononadecanoyl-CoA; Isotridecanoyl-CoA; LPA(i-13:0/0:0); NAD; NADH; PA(i-13:0/i-19:0); PG(i-13:0/i-19:0); PGP(i-13:0/i-19:0); Phosphate; Pyrophosphate; Water

Steps:
1. NADH + Dihydroxyacetone phosphate + Hydrogen Ion => NAD + Glycerol 3-phosphate; enzyme: Glycerol-3-phosphate dehydrogenase [NAD(+)], cytoplasmic (GPD1)
2. Isotridecanoyl-CoA + Glycerol 3-phosphate => Coenzyme A + LPA(i-13:0/0:0); enzyme: Glycerol-3-phosphate acyltransferase 1, mitochondrial (GPAM)
3. LPA(i-13:0/0:0) + Isononadecanoyl-CoA => Coenzyme A + PA(i-13:0/i-19:0); enzyme: 1-acyl-sn-glycerol-3-phosphate acyltransferase epsilon (AGPAT5)
4. Cytidine triphosphate + PA(i-13:0/i-19:0) => CDP-DG(i-13:0/i-19:0) + Pyrophosphate; enzyme: Phosphatidate cytidylyltransferase 2 (CDS2); EC 2.7.7.41
5. CDP-DG(i-13:0/i-19:0) + Glycerol 3-phosphate => PGP(i-13:0/i-19:0) + Cytidine monophosphate; enzyme: CDP-diacylglycerol--glycerol-3-phosphate 3-phosphatidyltransferase, mitochondrial (PGS1); EC 2.7.8.5
6. PGP(i-13:0/i-19:0) + Water => PG(i-13:0/i-19:0) + Phosphate; enzyme: Phosphatidylglycerophosphatase and protein-tyrosine phosphatase 1 (PTPMT1)
7. PG(i-13:0/i-19:0) + CDP-DG(i-15:0/i-24:0) => Cytidine monophosphate + CL(i-13:0/i-19:0/i-15:0/i-24:0); enzyme: Cardiolipin synthase (CRLS1)

Linked pathways:
Glycolysis via Dihydroxyacetone phosphate

References:
PMID 16678169, PMID 21173190, PMID 22409430, PMID 18238778, PMID 16460752, PMID 24549054, PMID 7772607, PMID 14702039, PMID 17974005